Cardiolipin Biosynthesis CL(i-14:0/a-15:0/a-21:0/i-24:0) (SMP0061245, PW062196)

Organism: Homo sapiens
Category: Disease

Description
Cardiolipin (CL) is an important component of the inner mitochondrial membrane where it constitutes about 20% of the total lipid composition. It is essential for the optimal function of numerous enzymes that are involved in mitochondrial energy metabolism. (Wikipedia) Cardiolipin biosynthesis occurs mainly in the mitochondria, but there also exists an alternative synthesis route for CDP-diacylglycerol that takes place in the endoplasmic reticulum. This second route may supplement this pathway. All membrane-localized enzymes are coloured dark green in the image. First, dihydroxyacetone phosphate (or glycerone phosphate) from glycolysis is used by the cytosolic enzyme glycerol-3-phosphate dehydrogenase [NAD(+)] to synthesize sn-glycerol 3-phosphate. Second, the mitochondrial outer membrane enzyme glycerol-3-phosphate acyltransferase esterifies an acyl-group to the sn-1 position of sn-glycerol 3-phosphate to form 1-acyl-sn-glycerol 3-phosphate (lysophosphatidic acid or LPA). Third, the enzyme 1-acyl-sn-glycerol-3-phosphate acyltransferase converts LPA into phosphatidic acid (PA or 1,2-diacyl-sn-glycerol 3-phosphate) by esterifying an acyl-group to the sn-2 position of the glycerol backbone. PA is then transferred to the inner mitochondrial membrane to continue cardiolipin synthesis. Fourth, magnesium-dependent phosphatidate cytidylyltransferase catalyzes the conversion of PA into CDP-diacylglycerol. Fifth, CDP-diacylglycerol--glycerol-3-phosphate 3-phosphatidyltransferase synthesizes phosphatidylglycerophosphate (PGP). Sixth, phosphatidylglycerophosphatase and protein-tyrosine phosphatase dephosphorylates PGP to form phosphatidylglycerol (PG). Last, cardiolipin synthase catalyzes the synthesis of cardiolipin by transferring a phosphatidyl group from a second CDP-diacylglycerol to PG. It requires a divalent metal cation cofactor. Newly synthesized cardiolipins undergo remodeling, a process carried out by the enzyme tafazzin. A mutated tafazzin gene disrupts this post-synthetic remodeling and causes Barth syndrome (BTHS), an X-linked human disease (PMID: 16973164). BTHS patients seem to lack acyl specificity and consequently, many potential cardiolipin species can exist (PMID: 16226238).

Reactions
1. NADH + Dihydroxyacetone phosphate + Hydrogen Ion => NAD + Glycerol 3-phosphate; catalysed by Glycerol-3-phosphate dehydrogenase [NAD(+)], cytoplasmic (GPD1)
2. Isotetradecanoyl-CoA + Glycerol 3-phosphate => Coenzyme A + LPA(i-14:0/0:0); catalysed by Glycerol-3-phosphate acyltransferase 1, mitochondrial (GPAM)
3. LPA(i-14:0/0:0) + Anteisopentadecanoyl-CoA => Coenzyme A + PA(i-14:0/a-15:0); catalysed by 1-acyl-sn-glycerol-3-phosphate acyltransferase epsilon (AGPAT5)
4. Cytidine triphosphate + PA(i-14:0/a-15:0) => CDP-DG(i-14:0/a-15:0) + Pyrophosphate; catalysed by Phosphatidate cytidylyltransferase 2 (CDS2); EC 2.7.7.41
5. CDP-DG(i-14:0/a-15:0) + Glycerol 3-phosphate => Cytidine monophosphate + PGP(i-14:0/a-15:0); catalysed by CDP-diacylglycerol--glycerol-3-phosphate 3-phosphatidyltransferase, mitochondrial (PGS1); EC 2.7.8.5
6. Water + PGP(i-14:0/a-15:0) => PG(i-14:0/a-15:0) + Phosphate; catalysed by Phosphatidylglycerophosphatase and protein-tyrosine phosphatase 1 (PTPMT1)
7. CDP-DG(a-21:0/i-24:0) + PG(i-14:0/a-15:0) => Cytidine monophosphate + CL(i-14:0/a-15:0/a-21:0/i-24:0); catalysed by Cardiolipin synthase (CRLS1)

Linked pathways
Glycolysis via Dihydroxyacetone phosphate

Proteins
Phosphatidate cytidylyltransferase 2 (CDS2, O95674); Cardiolipin synthase (CRLS1, Q9UJA2); CDP-diacylglycerol--glycerol-3-phosphate 3-phosphatidyltransferase, mitochondrial (PGS1, Q32NB8); Glycerol-3-phosphate acyltransferase 1, mitochondrial (GPAM, Q9HCL2); Glycerol-3-phosphate dehydrogenase [NAD(+)], cytoplasmic (GPD1, P21695); Phosphatidylglycerophosphatase and protein-tyrosine phosphatase 1 (PTPMT1, Q8WUK0); 1-acyl-sn-glycerol-3-phosphate acyltransferase epsilon (AGPAT5, Q9NUQ2)

Metabolites
Anteisopentadecanoyl-CoA; CDP-DG(a-21:0/i-24:0); CDP-DG(i-14:0/a-15:0); CL(i-14:0/a-15:0/a-21:0/i-24:0); Coenzyme A; Cytidine monophosphate; Cytidine triphosphate; Dihydroxyacetone phosphate; Glycerol 3-phosphate; Hydrogen Ion; Isotetradecanoyl-CoA; LPA(i-14:0/0:0); NAD; NADH; PA(i-14:0/a-15:0); PG(i-14:0/a-15:0); PGP(i-14:0/a-15:0); Phosphate; Pyrophosphate; Water

References
PMID 16678169, PMID 21173190, PMID 22409430, PMID 18238778, PMID 16460752, PMID 24549054, PMID 7772607, PMID 14702039, PMID 17974005